One subsystem of KBase model GCF_000355675.1, a genome-scale metabolic model of Thalassolituus oleivorans MIL-1: 12 reactions and 7 genes.
The model file names no subsystems; reactions are grouped by the subsystem or pathway that their identifiers have in BiGG, VMH, KEGG or MetaCyc, so a group may be only a fragment of its pathway.

- NADPH + H+ + 1-Hydroxy-2-methyl-2-butenyl 4-diphosphate => H2O + NADP + DMAPP in the cytosol. dimethyallyl diphosphate:NADP+ oxidoreductase (EC 1.17.1.2), encoded by ispH [TOL_RS13865]. KEGG R07219.
- Isopentenyldiphosphate + DMAPP => PPi + H+ + Geranyldiphosphate in the cytosol. Dimethylallyl-diphosphate:isopentenyl-diphosphate (EC 2.5.1.1), encoded by ispA [TOL_RS15520]. KEGG R01658.
- Isopentenyldiphosphate + Geranyldiphosphate => PPi + H+ + Farnesyldiphosphate in the cytosol. Geranyl-diphosphate:isopentenyl-diphosphate geranyltrans-transferase (EC 2.5.1.10), encoded by ispA [TOL_RS15520]. KEGG R02003.
- 8 Isopentenyldiphosphate + Farnesyldiphosphate <=> 8 PPi + 8 H+ + Bactoprenyl diphosphate in the cytosol. Undecaprenyl diphosphate synthase (EC 2.5.1.31), encoded by TOL_RS11785.
- 3 Isopentenyldiphosphate + Farnesyldiphosphate => 3 PPi + 3 H+ + all-trans-Hexaprenyl diphosphate in the cytosol. (2E,6E)-farnesyl-diphosphate:isopentenyl-diphosphate farnesyltranstransferase (adding 3 isopentenyl units) (EC 2.5.1.83), no gene assigned. KEGG R09245.
- NADP + 2-C-methyl-D-erythritol4-phosphate <=> NADPH + H+ + 1-deoxy-D-xylulose5-phosphate in the cytosol. 1-Deoxy-D-xylulose-5-phosphate isomeroreductase (EC 1.1.1.267), encoded by ispC [TOL_RS11775]. KEGG R05688.
- NADH + H+ + 1-Hydroxy-2-methyl-2-butenyl 4-diphosphate => H2O + NAD + DMAPP in the cytosol. 1-hydroxy-2-methyl-2-(E)-butenyl 4-diphosphate reductase (dmpp) (EC 1.17.1.2), encoded by ispH [TOL_RS13865]. KEGG R08210.
- NADH + H+ + 1-Hydroxy-2-methyl-2-butenyl 4-diphosphate => H2O + NAD + Isopentenyldiphosphate in the cytosol. isopentenyl-diphosphate:NAD+ oxidoreductase (EC 1.17.1.2), encoded by ispH [TOL_RS13865]. KEGG R08209.
- CTP + 2-C-methyl-D-erythritol4-phosphate <=> PPi + 4--cytidine5-diphospho-2-C-methyl-D-erythritol in the cytosol. CTP: 2-C-Methyl-D-erythritol 4-phosphate cytidylyltransferase (EC 2.7.7.60), encoded by ispD [TOL_RS14790]. KEGG R05633.
- ATP + 4--cytidine5-diphospho-2-C-methyl-D-erythritol <=> ADP + H+ + 2-phospho-4--cytidine5-diphospho-2-C-methyl-D-erythritol in the cytosol. ATP:4-(Cytidine 5'-diphospho)-2-C-methyl-D-erythritol 2-phosphotransferase (EC 2.7.1.148), encoded by ispE [TOL_RS04030]. KEGG R05634.
- 2-phospho-4--cytidine5-diphospho-2-C-methyl-D-erythritol <=> CMP + 2-C-methyl-D-erythritol2-4-cyclodiphosphate in the cytosol. 2-Phospho-4-(cytidine 5'-diphospho)-2-C-methyl-D-erythritol CMP-lyase (cyclizing) (EC 4.6.1.12), encoded by ispF [TOL_RS14785]. KEGG R05637.
- NADPH + H+ + 1-Hydroxy-2-methyl-2-butenyl 4-diphosphate => H2O + NADP + Isopentenyldiphosphate in the cytosol. isopentenyl-diphosphate:NAD(P)+ oxidoreductase (EC 1.17.1.2), encoded by ispH [TOL_RS13865]. KEGG R05884.

Genes: ispH, ispC, ispF, ispE, ispD, ispA, TOL_RS11785

Subsystem: Terpenoid backbone biosynthesis